Drug metabolism - cytochrome P450 in Corynebacterium massiliense DSM 45435
Subsystem of 1121364.3 (emmamglass/ProbioticsAndWomensHealth), a genome-scale metabolic model of Corynebacterium massiliense DSM 45435. It holds 5 reactions and 3 genes.
The model file names no subsystems; reactions are grouped by the subsystem or pathway that their identifiers have in BiGG, VMH, KEGG or MetaCyc, so a group may be only a fragment of its pathway.
Gene identifiers with a prefix, such as lil:LA_0325, appear to be sequence matches in KEGG and can belong to other species.

- 2-Phenyl-1,3-propanediol monocarbamate + NAD ⇌ 3-Carbamoyl-2-phenylpropionaldehyde + NADH + H+ in the cytosol. 2-phenyl-1,3-propanediol monocarbamate:NAD+ oxidoreductase (EC 1.1.1.1), encoded by lil:LA_0325.
- 4-Hydroxy-5-phenyltetrahydro-1,3-oxazin-2-one + NAD → 5-Phenyl-1,3-oxazinane-2,4-dione + NADH + H+ in the cytosol. 4-hydroxy-5-phenyltetrahydro-1,3-oxazin-2-one:NAD+ oxidoreductase (EC 1.1.1.1), encoded by lil:LA_0325.
- Aldophosphamide + NADH + H+ ⇌ Alcophosphamide + NAD in the cytosol. alcophosphamide:NAD+ oxidoreductase (EC 1.1.1.1), encoded by lil:LA_0325.
- GSH + Aldophosphamide ⇌ 4-Glutathionyl cyclophosphamide + H2O in the cytosol. 4-Glutathionyl Cyclophosphamide Hydrolase (EC 2.5.1.18), encoded by plu:plu2594.
- Tamoxifen + NADPH + O2 ⇌ Tamoxifen N-oxide + H2O + NADP in the cytosol. tamoxifen,NADPH:oxygen oxidoreductase (N-oxide-forming) (EC 1.14.13.8), encoded by boz:DBV39_02505.

Genes: lil:LA_0325, plu:plu2594, boz:DBV39_02505